One subsystem of 1547597.7 (emmamglass/ProbioticsAndWomensHealth), a genome-scale metabolic model of Sanguibacteroides justesenii: 3 reactions and 4 genes.
The model file names no subsystems; reactions are grouped by the subsystem or pathway that their identifiers have in BiGG, VMH, KEGG or MetaCyc, so a group may be only a fragment of its pathway.
Gene identifiers with a prefix, such as buy:D8S85_10400, appear to be sequence matches in KEGG and can belong to other species.

1. (S)-3-Hydroxybutanoyl-CoA:NADP+ oxidoreductase, EC 1.1.1.157
   NADPH + H+ + Acetoacetyl-CoA <=> (S)-3-Hydroxybutyryl-CoA + NADP  (cytosol)
   Genes: buy:D8S85_10400

2. 4-Carboxymuconolactone carboxy-lyase, EC 4.1.1.44
   4-Carboxymuconolactone + H+ => CO2 + 3-oxoadipate-enol-lactone  (cytosol)
   Genes: bsa:Bacsa_3275 or vbc:C5Q97_18630

3. 4-Carboxymethylbut-3-en-4-olide enol-lactonohydrolase, EC 3.1.1.24
   3-oxoadipate-enol-lactone + H2O <=> 3-Oxoadipate + H+  (cytosol)
   Genes: paih:ASL14_16845

Subsystem: Benzoate degradation